archaetidylserine and archaetidylethanolamine biosynthesis in Roseburia intestinalis
Subsystem of . (ModelSEED/MicrobiomeNotebooks), a genome-scale metabolic model of Roseburia intestinalis. It holds 4 reactions.
The model file names no subsystems; reactions are grouped by the subsystem or pathway that their identifiers have in BiGG, VMH, KEGG or MetaCyc, so a group may be only a fragment of its pathway.

1. rxn44084_c0, EC 2.7.7.67
   (2S)-2,3-bis{[(3R,7R,11R)-3,7,11,15-tetramethylhexadecyl]oxy}propyl phosphate + CTP => 5'-O-[({[(2S)-2,3-bis{[(3R,7R,11R)-3,7,11,15-tetramethylhexadecyl]oxy}propoxy]phosphinato}oxy)phosphinato]cytidine + PPi  (cytosol)

2. rxn41413_c0, EC 2.7.8.38
   L-Serine + 5'-O-[({[(2S)-2,3-bis{[(3R,7R,11R)-3,7,11,15-tetramethylhexadecyl]oxy}propoxy]phosphinato}oxy)phosphinato]cytidine => CMP + H+ + (2S,8S,13R,17R,21R)-2-azaniumyl-13,17,21,25-tetramethyl-5-oxido-8-{[(3R,7R,11R)-3,7,11,15-tetramethylhexadecyl]oxy}-4,6,10-trioxa-5-phosphahexacosan-1-oate 5-oxide  (cytosol)

3. rxn45998_c0
   H+ + (2S,8S,13R,17R,21R)-2-azaniumyl-13,17,21,25-tetramethyl-5-oxido-8-{[(3R,7R,11R)-3,7,11,15-tetramethylhexadecyl]oxy}-4,6,10-trioxa-5-phosphahexacosan-1-oate 5-oxide => CO2 + 2,3-O-phytanyl-sn-glycero-1-phosphoethanolamine  (cytosol)

4. archaetidylserine decarboxylase
   H+ + (2S,8S,12E,16E,20E)-2-azaniumyl-13,17,21,25-tetramethyl-5-oxido-8-{[(2E,6E,10E)-3,7,11,15-tetramethylhexadeca-2,6,10,14-tetraen-1-yl]oxy}-4,6,10-trioxa-5-phosphahexacosa-12,16,20,24-tetraen-1-oate 5-oxide => CO2 + 2,3-bis-O-geranylgeranyl-sn-glycero-1-phosphoethanolamine  (cytosol)